Organism: Homo sapiens
Category: Metabolic

Steps:
1. NADH + Dihydroxyacetone phosphate + Hydrogen Ion => NAD + Glycerol 3-phosphate; catalysed by Glycerol-3-phosphate dehydrogenase [NAD(+)], cytoplasmic (GPD1)
2. Nonadecanoyl-CoA + Glycerol 3-phosphate => Coenzyme A + LPA(19:0/0:0); catalysed by Glycerol-3-phosphate acyltransferase 1, mitochondrial (GPAM)
3. Anteisopentacosanoyl-CoA + LPA(19:0/0:0) => Coenzyme A + PA(19:0/a-25:0); catalysed by 1-acyl-sn-glycerol-3-phosphate acyltransferase alpha (AGPAT1)
4. Water + PA(19:0/a-25:0) => DG(19:0/a-25:0/0:0) + Phosphate; catalysed by Phosphatidate phosphatase LPIN1 (LPIN1)
5. DG(19:0/a-25:0/0:0) + Tetradecanoyl-CoA => Coenzyme A + TG(19:0/a-25:0/14:0); catalysed by Diacylglycerol O-acyltransferase 1 (DGAT1)

Linked pathways:
Glycolysis via Dihydroxyacetone phosphate

Proteins:
Glycerol-3-phosphate acyltransferase 1, mitochondrial (GPAM, Q9HCL2); Glycerol-3-phosphate dehydrogenase [NAD(+)], cytoplasmic (GPD1, P21695); 1-acyl-sn-glycerol-3-phosphate acyltransferase alpha (AGPAT1, Q99943); Diacylglycerol O-acyltransferase 1 (DGAT1, O75907); Phosphatidate phosphatase LPIN1 (LPIN1, Q14693)

Metabolites:
Anteisopentacosanoyl-CoA; Coenzyme A; DG(19:0/a-25:0/0:0); Dihydroxyacetone phosphate; Glycerol 3-phosphate; Hydrogen Ion; LPA(19:0/0:0); NAD; NADH; Nonadecanoyl-CoA; PA(19:0/a-25:0); Phosphate; TG(19:0/a-25:0/14:0); Tetradecanoyl-CoA; Water

Summary:
A triglyceride (TG, triacylglycerol, TAG, or triacylglyceride) is an ester derived from glycerol and three fatty acids. Triglycerides are the main constituents of body fat in humans and other animals, as well as vegetable fat. They are also present in the blood to enable the bidirectional transference of adipose fat and blood glucose from the liver, and are a major component of human skin oils. (Wikipedia) De novo biosynthesis of triglycerides is also known as the phosphatidic acid pathway, and it is mainly associated with the liver and adipose tissue. All membrane-localized enzymes are coloured dark green in the image. First, dihydroxyacetone phosphate (or glycerone phosphate) from glycolysis is used by the cytosolic enzyme glycerol-3-phosphate dehydrogenase [NAD(+)] to synthesize sn-glycerol 3-phosphate. Second, the mitochondrial outer membrane enzyme glycerol-3-phosphate acyltransferase esterifies an acyl-group to the sn-1 position of sn-glycerol 3-phosphate to form 1-acyl-sn-glycerol 3-phosphate (lysophosphatidic acid or LPA). The next three steps are localized to the endoplasmic reticulum membrane. The enzyme 1-acyl-sn-glycerol-3-phosphate acyltransferase converts LPA into phosphatidic acid (1,2-diacyl-sn-glycerol 3-phosphate) by esterifying an acyl-group to the sn-2 position of the glycerol backbone. Next, magnesium-dependent phosphatidate phosphatase catalyzes the conversion of phosphatidic acid into diacylglycerol. Last, the enzyme diacylglycerol O-acyltransferase synthesizes triacylglycerol from diacylglycerol and a fatty acyl-CoA.

References:
PMID 18238778, PMID 21873652, PMID 16214399, PMID 8944226, PMID 24549054, PMID 7772607, PMID 14702039, PMID 17974005

Pathway: De Novo Triacylglycerol Biosynthesis TG(19:0/a-25:0/14:0) (SMP0033479, PW034381)